Aminobenzoate degradation in Escherichia coli 96 0932
Subsystem of AGORA2 Escherichia coli 96 0932, a genome-scale metabolic model of Escherichia coli 96 0932, version 2.01. It holds 4 reactions and 7 genes.

- 4-hydroxybenzoate + H+ ⇌ CO2 + Phenol in the cytosol. 4 hydroxybenzoate carboxy lyase phenol forming, encoded by EC960932_RS00595.
- 4-nitrophenyl phosphate(2-) + H2O → H+ + phosphate + 4-Hydroxynitrobenzene, p-Nitrophenol in the cytosol. 4-Nitrophenyl phosphate phosphohydrolase (EC 3.1.3.1, 3.1.3.2, 3.1.3.41), encoded by (WP_001301493.1 or EC960932_RS21195) or (WP_000114286.1 or WP_000985542.1).
- anthranilate + ATP ⇌ N-Adenylylanthranilate + Diphosphate in the cytosol. ATP:anthranilate N-adenylyltransferase, encoded by EC960932_RS22625.
- Benzamide + H2O → benzoate + Ammonium in the cytosol. Acylamide aminohydrolase (EC 3.5.1.4), encoded by EC960932_RS22220.